Pathway: Metabolic pathways - Leisingera aquaemixtae (part 9 of 9)
KEGG pathway laqu01100
Organism: Leisingera aquaemixtae (Prokaryotes > Bacteria > Alphaproteobacteria > Leisingera)
Derived from the reference map by orthology, which does not show that the pathway is active here.

[Further reactions]
  (2S)-2,3-Dihydroxypropane-1-sulfonate <=> 2-Oxo-3-hydroxypropane-1-sulfonate. (2S)-2,3-Dihydroxypropane-1-sulfonate + NADP+ <=> 2-Oxo-3-hydroxypropane-1-sulfonate + NADPH + H+ (R13574, EC 1.1.1.-). Catalysed by (S)-2,3-Dihydroxypropane-1-sulfonate 2-dehydrogenase: R2C4_00645.
  (R)-2,3-Dihydroxypropane-1-sulfonate <=> (2R)-3-Sulfolactate. (R)-2,3-Dihydroxypropane-1-sulfonate + 2 NAD+ + H2O <=> (2R)-3-Sulfolactate + 2 NADH + 2 H+ (R09545, EC 1.1.1.308). Catalysed by sulfopropanediol 3-dehydrogenase: hisD (R2C4_00650), hisD (R2C4_03535).
  Nitroalkane <=> Nitrite. Ethylnitronate + Oxygen + Reduced FMN <=> Acetaldehyde + Nitrite + FMN + H2O (R00025, EC 1.13.12.16). Catalysed by nitronate monooxygenase: R2C4_00140.
  Peptide <=> L-Proline. Peptide + H2O <=> L-Proline + Peptide (R00135, EC 3.4.11.5). Catalysed by proline iminopeptidase: pip (R2C4_17885).
  4-Hydroxy-2-oxoglutarate <=> Glyoxylate. 4-Hydroxy-2-oxoglutarate <=> Pyruvate + Glyoxylate (R00470, EC 4.1.3.42). Catalysed by 2-dehydro-3-deoxyphosphogluconate aldolase / (4S)-4-hydroxy-2-oxoglutarate aldolase: eda.
  ITP <=> IMP. ITP + H2O <=> IMP + Diphosphate (R00720, EC 3.6.1.66). Catalysed by XTP/dITP diphosphohydrolase: rdgB; nucleoside triphosphate diphosphatase: mazG.
  ITP <=> IDP. ATP + IDP <=> ADP + ITP (R00722, EC 2.7.4.6). Catalysed by nucleoside-diphosphate kinase: R2C4_07380.
  Ethanol <=> Acetaldehyde. Ethanol + NAD+ <=> Acetaldehyde + NADH + H+ (R00754, EC 1.1.1.1). Catalysed by S-(hydroxymethyl)glutathione dehydrogenase / alcohol dehydrogenase: R2C4_03700; alcohol dehydrogenase, propanol-preferring: R2C4_01625.
  D-Ribose <=> D-Ribose 5-phosphate. ATP + D-Ribose <=> ADP + D-Ribose 5-phosphate (R01051, EC 2.7.1.15). Catalysed by ribokinase: R2C4_18040.
  ADP-ribose <=> D-Ribose 5-phosphate. ADP-ribose + H2O <=> AMP + D-Ribose 5-phosphate (R01054, EC 3.6.1.13, 3.6.1.-). Catalysed by ADP-ribose diphosphatase: R2C4_07660.
  O-Acetyl-L-homoserine <=> L-Homocysteine. O-Acetyl-L-homoserine + Hydrogen sulfide <=> L-Homocysteine + Acetate (R01287, EC 2.5.1.49). Catalysed by O-acetylhomoserine (thiol)-lyase: R2C4_05435.
  Acyl-[acyl-carrier protein] <=> trans-2,3-Dehydroacyl-[acyl-carrier protein]. Acyl-[acyl-carrier protein] + NADP+ <=> trans-2,3-Dehydroacyl-[acyl-carrier protein] + NADPH + H+ (R01404, EC 1.3.1.10). Catalysed by enoyl-[acyl-carrier protein] reductase I: fabI, R2C4_14675.
  5-Methylcytosine <=> Thymine. 5-Methylcytosine + H2O <=> Thymine + Ammonia (R01411, EC 3.5.4.1). Catalysed by cytosine/creatinine deaminase: R2C4_11050.
  Cob(I)alamin <=> Cobamide coenzyme. ATP + Cob(I)alamin <=> Triphosphate + Cobamide coenzyme (R01492, EC 2.5.1.17). Catalysed by cob(I)alamin adenosyltransferase: R2C4_16195; cob(I)alamin adenosyltransferase: cobO.
  Deoxycytidine <=> dCMP. dCMP + H2O <=> Deoxycytidine + Orthophosphate (R01664, EC 3.1.3.5, 3.1.3.89). Catalysed by 5'/3'-nucleotidase: surE; 5'-nucleotidase: R2C4_18250; 5'-nucleotidase / UDP-sugar diphosphatase: R2C4_10465.
  Pyridoxal <=> Pyridoxamine. Pyridoxamine + H2O + Oxygen <=> Pyridoxal + Ammonia + Hydrogen peroxide (R01710, EC 1.4.3.5). Catalysed by pyridoxamine 5'-phosphate oxidase: pdxH.
  Pyridoxal <=> Pyridoxine. Pyridoxine + Oxygen <=> Pyridoxal + Hydrogen peroxide (R01711, EC 1.4.3.5). Catalysed by pyridoxamine 5'-phosphate oxidase: pdxH.
  (R)-S-Lactoylglutathione <=> (R)-Lactate. (R)-S-Lactoylglutathione + H2O <=> Glutathione + (R)-Lactate (R01736, EC 3.1.2.6). Catalysed by hydroxyacylglutathione hydrolase: gloB (R2C4_12715).
  O-Acetyl-L-homoserine <=> L-Homoserine. Acetyl-CoA + L-Homoserine <=> CoA + O-Acetyl-L-homoserine (R01776, EC 2.3.1.31). Catalysed by homoserine O-succinyltransferase/O-acetyltransferase: R2C4_07975.
  O-Acetyl-L-homoserine <=> L-Homocysteine. O-Acetyl-L-homoserine + Thiosulfate + Thioredoxin + H+ <=> L-Homocysteine + Sulfite + Thioredoxin disulfide + Acetate (R02026). Catalysed by O-acetylhomoserine (thiol)-lyase: R2C4_05435.
  Imidazole-4-acetaldehyde <=> Imidazole-4-acetate. Imidazole-4-acetaldehyde + NAD+ + H2O <=> Imidazole-4-acetate + NADH + H+ (R04065, EC 1.2.1.3). Catalysed by aldehyde dehydrogenase (NAD+): R2C4_00105, R2C4_00210, R2C4_17110, R2C4_17155, R2C4_19180.
  Nicotinamide-beta-riboside <=> Nicotinamide. Nicotinamide-beta-riboside + Orthophosphate <=> Nicotinamide + alpha-D-Ribose 1-phosphate (R02294, EC 2.4.2.1). Catalysed by purine-nucleoside phosphorylase: deoD.
  Nicotinamide-beta-riboside <=> Nicotinamide D-ribonucleotide. Nicotinamide D-ribonucleotide + H2O <=> Nicotinamide-beta-riboside + Orthophosphate (R02323, EC 3.1.3.5). Catalysed by 5'/3'-nucleotidase: surE; 5'-nucleotidase / UDP-sugar diphosphatase: R2C4_10465.
  Nicotinamide D-ribonucleotide <=> NAD+. NAD+ + H2O <=> AMP + Nicotinamide D-ribonucleotide (R00103, EC 3.6.1.22, 3.6.1.9). Catalysed by NAD+ diphosphatase: nudC; nucleoside triphosphate diphosphatase: mazG.
  Nicotinamide D-ribonucleotide <=> NAD+. ATP + Nicotinamide D-ribonucleotide <=> Diphosphate + NAD+ (R00137, EC 2.7.7.18). Catalysed by nicotinate-nucleotide adenylyltransferase: R2C4_02890.
  Nicotinamide D-ribonucleotide <=> Nicotinate D-ribonucleotide. Nicotinamide D-ribonucleotide + H2O <=> Nicotinate D-ribonucleotide + Ammonia (R02322, EC 3.5.1.42). Catalysed by nicotinamide-nucleotide amidase: R2C4_08080.
  Deoxycytidine <=> Deoxyuridine. Deoxycytidine + H2O <=> Deoxyuridine + Ammonia (R02485, EC 3.5.4.5). Catalysed by cytidine deaminase: R2C4_10595.
  Deoxyuridine <=> dUMP. ATP + Deoxyuridine <=> ADP + dUMP (R02099, EC 2.7.1.21). Catalysed by thymidine kinase: R2C4_12385.
  Deoxyuridine <=> dUMP. dUMP + H2O <=> Deoxyuridine + Orthophosphate (R02102, EC 3.1.3.5, 3.1.3.89). Catalysed by 5'/3'-nucleotidase: surE; 5'-nucleotidase: R2C4_18250; 5'-nucleotidase / UDP-sugar diphosphatase: R2C4_10465.
  Deoxyuridine <=> Uracil. Deoxyuridine + Orthophosphate <=> Uracil + 2-Deoxy-D-ribose 1-phosphate (R02484, EC 2.4.2.4, 2.4.2.1). Catalysed by thymidine phosphorylase: R2C4_10590; purine-nucleoside phosphorylase: deoD.
  (R)-Lactaldehyde <=> Methylglyoxal. (R)-Lactaldehyde + NAD+ <=> Methylglyoxal + NADH + H+ (R02527, EC 1.1.1.79). Catalysed by glyoxylate/hydroxypyruvate reductase: R2C4_02645, R2C4_04045.
  (R)-S-Lactoylglutathione <=> Methylglyoxal. (R)-S-Lactoylglutathione <=> Glutathione + Methylglyoxal (R02530, EC 4.4.1.5). Catalysed by lactoylglutathione lyase: R2C4_10990.
  beta-D-Fructose 6-phosphate <=> alpha-D-Glucose 6-phosphate. alpha-D-Glucose 6-phosphate <=> beta-D-Fructose 6-phosphate (R02740, EC 5.3.1.9). Catalysed by glucose-6-phosphate isomerase: R2C4_08325.
  2-Deoxy-D-ribose 1-phosphate <=> 2-Deoxy-D-ribose 5-phosphate (R02749, EC 5.4.2.7). Catalysed by phosphopentomutase: R2C4_10585.
  2-Deoxy-D-ribose 5-phosphate <=> D-Glyceraldehyde 3-phosphate. 2-Deoxy-D-ribose 5-phosphate <=> D-Glyceraldehyde 3-phosphate + Acetaldehyde (R01066, EC 4.1.2.4). Catalysed by deoxyribose-phosphate aldolase: deoC (R2C4_17105).
  2-Deoxy-D-ribose 5-phosphate <=> Deoxyribose. 2-Deoxy-D-ribose 5-phosphate + ADP <=> Deoxyribose + ATP (R02750, EC 2.7.1.15). Catalysed by ribokinase: R2C4_18040.
  3-Oxoacyl-[acyl-carrier protein] <=> (3R)-3-Hydroxyacyl-[acyl-carrier protein]. (3R)-3-Hydroxyacyl-[acyl-carrier protein] + NADP+ <=> 3-Oxoacyl-[acyl-carrier protein] + NADPH + H+ (R02767, EC 1.1.1.100). Catalysed by 3-oxoacyl-[acyl-carrier protein] reductase: R2C4_06105, R2C4_06365, fabG, R2C4_19250.
  (3R)-3-Hydroxyacyl-[acyl-carrier protein] <=> trans-2,3-Dehydroacyl-[acyl-carrier protein]. (3R)-3-Hydroxyacyl-[acyl-carrier protein] <=> trans-2,3-Dehydroacyl-[acyl-carrier protein] + H2O (R10208, EC 4.2.1.59). Catalysed by 3-hydroxyacyl-[acyl-carrier protein] dehydratase / trans-2-decenoyl-[acyl-carrier protein] isomerase: fabA; 3-hydroxyacyl-[acyl-carrier-protein] dehydratase: fabZ.
  UDP-N-acetylmuramoyl-L-alanine <=> UDP-N-acetylmuramoyl-L-alanyl-D-glutamate. ATP + UDP-N-acetylmuramoyl-L-alanine + D-Glutamate <=> ADP + Orthophosphate + UDP-N-acetylmuramoyl-L-alanyl-D-glutamate (R02783, EC 6.3.2.9). Catalysed by UDP-N-acetylmuramoylalanine--D-glutamate ligase: R2C4_05815.
  UDP-N-acetylmuramoyl-L-alanyl-gamma-D-glutamyl-L-lysine <=> UDPMurNAc(oyl-L-Ala-D-gamma-Glu-L-Lys-D-Ala-D-Ala). ATP + UDP-N-acetylmuramoyl-L-alanyl-gamma-D-glutamyl-L-lysine + D-Alanyl-D-alanine <=> ADP + Orthophosphate + UDPMurNAc(oyl-L-Ala-D-gamma-Glu-L-Lys-D-Ala-D-Ala) (R04573, EC 6.3.2.10). Catalysed by UDP-N-acetylmuramoyl-tripeptide--D-alanyl-D-alanine ligase: murF.
  UDPMurNAc(oyl-L-Ala-D-gamma-Glu-L-Lys-D-Ala-D-Ala) <=> MurAc(oyl-L-Ala-D-gamma-Glu-L-Lys-D-Ala-D-Ala)-diphospho-undecaprenol. UDPMurNAc(oyl-L-Ala-D-gamma-Glu-L-Lys-D-Ala-D-Ala) + di-trans,poly-cis-Undecaprenyl phosphate <=> UMP + MurAc(oyl-L-Ala-D-gamma-Glu-L-Lys-D-Ala-D-Ala)-diphospho-undecaprenol (R05629, EC 2.7.8.13). Catalysed by phospho-N-acetylmuramoyl-pentapeptide-transferase: R2C4_05805.
  MurAc(oyl-L-Ala-D-gamma-Glu-L-Lys-D-Ala-D-Ala)-diphospho-undecaprenol <=> Undecaprenyl-diphospho-N-acetylmuramoyl-(N-acetylglucosamine)-L-alanyl-gamma-D-glutamyl-L-lysyl-D-alanyl-D-alanine. MurAc(oyl-L-Ala-D-gamma-Glu-L-Lys-D-Ala-D-Ala)-diphospho-undecaprenol + UDP-N-acetyl-alpha-D-glucosamine <=> Undecaprenyl-diphospho-N-acetylmuramoyl-(N-acetylglucosamine)-L-alanyl-gamma-D-glutamyl-L-lysyl-D-alanyl-D-alanine + UDP (R05662, EC 2.4.1.227). Catalysed by UDP-N-acetylglucosamine--N-acetylmuramyl-(pentapeptide) pyrophosphoryl-undecaprenol N-acetylglucosamine transferase: R2C4_05840.
  XTP <=> Xanthosine 5'-phosphate. XTP + H2O <=> Xanthosine 5'-phosphate + Diphosphate (R02720, EC 3.6.1.66). Catalysed by XTP/dITP diphosphohydrolase: rdgB.
  Pantetheine <=> Pantetheine 4'-phosphate. ATP + Pantetheine <=> ADP + Pantetheine 4'-phosphate (R02971, EC 2.7.1.33). Catalysed by type III pantothenate kinase: R2C4_06325.
  UDP-N-acetylmuramoyl-L-alanine <=> UDP-N-acetylmuramate. ATP + UDP-N-acetylmuramate + L-Alanine <=> ADP + Orthophosphate + UDP-N-acetylmuramoyl-L-alanine (R03193, EC 6.3.2.8). Catalysed by UDP-N-acetylmuramate--alanine ligase: R2C4_05845.
  4-Trimethylammoniobutanal <=> 4-Trimethylammoniobutanoate. 4-Trimethylammoniobutanal + NAD+ + H2O <=> 4-Trimethylammoniobutanoate + NADH + H+ (R03283, EC 1.2.1.3). Catalysed by aldehyde dehydrogenase (NAD+): R2C4_00105, R2C4_00210, R2C4_17110, R2C4_17155, R2C4_19180.
  2-Carboxy-2,5-dihydro-5-oxofuran-2-acetate <=> 3-Carboxy-cis,cis-muconate (R03307, EC 5.5.1.2). Catalysed by 3-carboxy-cis,cis-muconate cycloisomerase: R2C4_14715.
  3-Carboxy-cis,cis-muconate <=> 3,4-Dihydroxybenzoate. 3,4-Dihydroxybenzoate + Oxygen <=> 3-Carboxy-cis,cis-muconate (R01631, EC 1.13.11.3). Catalysed by protocatechuate 3,4-dioxygenase, alpha subunit: pcaG (R2C4_03720); protocatechuate 3,4-dioxygenase, beta subunit: pcaH (R2C4_03725).
  2-Carboxy-2,5-dihydro-5-oxofuran-2-acetate <=> 2-Oxo-2,3-dihydrofuran-5-acetate. 2-Carboxy-2,5-dihydro-5-oxofuran-2-acetate <=> 2-Oxo-2,3-dihydrofuran-5-acetate + CO2 (R03470, EC 4.1.1.44). Catalysed by 4-carboxymuconolactone decarboxylase: pcaC (R2C4_03730), R2C4_06290, R2C4_13210.
  2',3'-Cyclic AMP <=> 3'-AMP. 2',3'-Cyclic AMP + H2O <=> 3'-AMP (R03537, EC 3.1.4.16). Catalysed by 2',3'-cyclic-nucleotide 2'-phosphodiesterase / 3'-nucleotidase: R2C4_14305; 2',3'-cyclic-nucleotide 2'-phosphodiesterase: R2C4_11410.
  3'-AMP <=> Adenosine. 3'-AMP + H2O <=> Adenosine + Orthophosphate (R01562, EC 3.1.3.6). Catalysed by 2',3'-cyclic-nucleotide 2'-phosphodiesterase / 3'-nucleotidase: R2C4_14305; 5'/3'-nucleotidase: surE.
  2',3'-Cyclic UMP <=> 3'-UMP. 2',3'-Cyclic UMP + H2O <=> 3'-UMP (R03538, EC 3.1.4.16). Catalysed by 2',3'-cyclic-nucleotide 2'-phosphodiesterase / 3'-nucleotidase: R2C4_14305; 2',3'-cyclic-nucleotide 2'-phosphodiesterase: R2C4_11410.
  3'-UMP <=> Uridine. 3'-UMP + H2O <=> Uridine + Orthophosphate (R01877, EC 3.1.3.6). Catalysed by 2',3'-cyclic-nucleotide 2'-phosphodiesterase / 3'-nucleotidase: R2C4_14305; 5'/3'-nucleotidase: surE.
  Carbamate <=> Carbamoyl phosphate. ATP + Carbamate <=> ADP + Carbamoyl phosphate (R01395, EC 6.3.5.5). Catalysed by carbamoyl-phosphate synthase large subunit: carB; carbamoyl-phosphate synthase small subunit: carA.
  L-Selenocysteine <=> L-Alanine + Hydrogen selenide. L-Selenocysteine + Reduced acceptor <=> Hydrogen selenide + L-Alanine + Acceptor (R03599, EC 4.4.1.16). Catalysed by cysteine desulfurase / selenocysteine lyase: R2C4_08470.
  Hydrogen selenide <=> Selenophosphoric acid. ATP + Hydrogen selenide + H2O <=> AMP + Selenophosphoric acid + Orthophosphate (R03595, EC 2.7.9.3). Catalysed by selenide, water dikinase: selD (R2C4_10435).
  Glutaminyl-tRNA <=> L-Glutamyl-tRNA(Gln). Glutaminyl-tRNA + L-Glutamate + Orthophosphate + ADP <=> L-Glutamyl-tRNA(Gln) + L-Glutamine + ATP + H2O (R03905, EC 6.3.5.7). Catalysed by aspartyl-tRNA(Asn)/glutamyl-tRNA(Gln) amidotransferase subunit A: gatA (R2C4_11500), R2C4_19010; aspartyl-tRNA(Asn)/glutamyl-tRNA(Gln) amidotransferase subunit B: gatB (R2C4_05960); aspartyl-tRNA(Asn)/glutamyl-tRNA(Gln) amidotransferase subunit C: gatC (R2C4_11505).
  2',3'-Cyclic CMP <=> 3'-CMP. 2',3'-Cyclic CMP + H2O <=> 3'-CMP (R03929, EC 3.1.4.16). Catalysed by 2',3'-cyclic-nucleotide 2'-phosphodiesterase / 3'-nucleotidase: R2C4_14305; 2',3'-cyclic-nucleotide 2'-phosphodiesterase: R2C4_11410.
  3'-CMP <=> Cytidine. 3'-CMP + H2O <=> Cytidine + Orthophosphate (R02370, EC 3.1.3.6). Catalysed by 2',3'-cyclic-nucleotide 2'-phosphodiesterase / 3'-nucleotidase: R2C4_14305; 5'/3'-nucleotidase: surE.
  3-Hydroxyisovaleryl-CoA <=> 3-Methylcrotonyl-CoA. 3-Hydroxyisovaleryl-CoA <=> 3-Methylcrotonyl-CoA + H2O (R04137, EC 4.2.1.17). Catalysed by 3-hydroxyacyl-CoA dehydrogenase / enoyl-CoA hydratase / 3-hydroxybutyryl-CoA epimerase: R2C4_10540.
  2-Aminoethylphosphonate <=> Phosphonoacetaldehyde. 2-Aminoethylphosphonate + Pyruvate <=> Phosphonoacetaldehyde + L-Alanine (R04152, EC 2.6.1.37). Catalysed by 2-aminoethylphosphonate-pyruvate transaminase: R2C4_02145.
  (2S,3S)-3-Hydroxy-2-methylbutanoyl-CoA <=> 2-Methylacetoacetyl-CoA. (2S,3S)-3-Hydroxy-2-methylbutanoyl-CoA + NAD+ <=> 2-Methylacetoacetyl-CoA + NADH + H+ (R04203, EC 1.1.1.35). Catalysed by 3-hydroxyacyl-CoA dehydrogenase / enoyl-CoA hydratase / 3-hydroxybutyryl-CoA epimerase: R2C4_10540.
  (2S,3S)-3-Hydroxy-2-methylbutanoyl-CoA <=> 2-Methylbut-2-enoyl-CoA. (2S,3S)-3-Hydroxy-2-methylbutanoyl-CoA <=> 2-Methylbut-2-enoyl-CoA + H2O (R04204, EC 4.2.1.17). Catalysed by 3-hydroxyacyl-CoA dehydrogenase / enoyl-CoA hydratase / 3-hydroxybutyryl-CoA epimerase: R2C4_10540.
  2-Methylbut-2-enoyl-CoA <=> (S)-2-Methylbutanoyl-CoA. (S)-2-Methylbutanoyl-CoA + Acceptor <=> 2-Methylbut-2-enoyl-CoA + Reduced acceptor (R03172, EC 1.3.8.7). Catalysed by acyl-CoA dehydrogenase: R2C4_11685, R2C4_18430.
  3-(3-Hydroxyphenyl)propanoic acid <=> 3-(2,3-Dihydroxyphenyl)propanoate. 3-(3-Hydroxyphenyl)propanoic acid + Oxygen + NADH + H+ <=> 3-(2,3-Dihydroxyphenyl)propanoate + H2O + NAD+ (R06786, EC 1.14.13.127). Catalysed by 3-(3-hydroxy-phenyl)propionate hydroxylase: R2C4_16655.
  Phenylpropanoate <=> cis-3-(Carboxy-ethyl)-3,5-cyclo-hexadiene-1,2-diol. Phenylpropanoate + Oxygen + NADH + H+ <=> cis-3-(Carboxy-ethyl)-3,5-cyclo-hexadiene-1,2-diol + NAD+ (R06782, EC 1.14.12.19). Catalysed by 3-phenylpropionate/trans-cinnamate dioxygenase ferredoxin reductase component: R2C4_15210.
  5-Hydroxyindoleacetaldehyde <=> 5-Hydroxyindoleacetate. 5-Hydroxyindoleacetaldehyde + NAD+ + H2O <=> 5-Hydroxyindoleacetate + H+ + NADH (R04903, EC 1.2.1.3). Catalysed by aldehyde dehydrogenase (NAD+): R2C4_00105, R2C4_00210, R2C4_17110, R2C4_17155, R2C4_19180.
  5-Hydroxykynurenamine <=> 5-Hydroxykynurenine. 5-Hydroxykynurenamine + CO2 <=> 5-Hydroxykynurenine (R04909, EC 4.1.1.28). Catalysed by aromatic-L-amino-acid/L-tryptophan decarboxylase: R2C4_11090, R2C4_19610.
  Se-Methyl-L-selenocysteine <=> Methaneselenol. Se-Methyl-L-selenocysteine + H2O <=> Pyruvate + Ammonia + Methaneselenol (R09366, EC 4.4.1.1). Catalysed by cystathionine gamma-lyase: R2C4_00825.
  L-Selenocystathionine <=> Selenohomocysteine. L-Selenocystathionine + H2O <=> Selenohomocysteine + Ammonia + Pyruvate (R04941, EC 4.4.1.13). Catalysed by cysteine-S-conjugate beta-lyase: R2C4_16415.
  Selenohomocysteine <=> L-Selenomethionine. Selenohomocysteine + 5-Methyltetrahydropteroyltri-L-glutamate <=> L-Selenomethionine + Tetrahydropteroyltri-L-glutamate (R09365, EC 2.1.1.13). Catalysed by 5-methyltetrahydrofolate--homocysteine methyltransferase: bmt, R2C4_08850.
  L-Selenomethionine <=> Methaneselenol. L-Selenomethionine + H2O <=> Methaneselenol + Ammonia + 2-Oxobutanoate (R04770, EC 4.4.1.1, 4.4.1.11). Catalysed by cystathionine gamma-lyase: R2C4_00825; methionine-gamma-lyase: R2C4_20640.
  L-Selenomethionine <=> Selenomethionyl-tRNA(Met). ATP + L-Selenomethionine + tRNA(Met) <=> AMP + Diphosphate + Selenomethionyl-tRNA(Met) (R04773, EC 6.1.1.10). Catalysed by methionyl-tRNA synthetase: R2C4_04930.
  2',3'-Cyclic GMP <=> Guanosine 3'-phosphate. 2',3'-Cyclic GMP + H2O <=> Guanosine 3'-phosphate (R05135, EC 3.1.4.16). Catalysed by 2',3'-cyclic-nucleotide 2'-phosphodiesterase / 3'-nucleotidase: R2C4_14305; 2',3'-cyclic-nucleotide 2'-phosphodiesterase: R2C4_11410.
  Guanosine 3'-phosphate <=> Guanosine. Guanosine 3'-phosphate + H2O <=> Guanosine + Orthophosphate (R02148, EC 3.1.3.6). Catalysed by 2',3'-cyclic-nucleotide 2'-phosphodiesterase / 3'-nucleotidase: R2C4_14305; 5'/3'-nucleotidase: surE.
  Ethanol <=> Acetaldehyde. Ethanol + 2 Ferricytochrome c <=> 2 Ferrocytochrome c + Acetaldehyde + 2 H+ (R05198, EC 1.1.2.8). Catalysed by alcohol dehydrogenase (cytochrome c): R2C4_20155.
  trans-3-Chloroacrylic acid <=> trans-3-Chloroallyl aldehyde. trans-3-Chloroallyl aldehyde + H2O <=> trans-3-Chloroacrylic acid + 2 H+ (R05237, EC 1.2.1.3). Catalysed by aldehyde dehydrogenase (NAD+): R2C4_00105, R2C4_00210, R2C4_17110, R2C4_17155, R2C4_19180.
  trans-3-Chloroallyl aldehyde <=> trans-3-Chloro-2-propene-1-ol. trans-3-Chloro-2-propene-1-ol + NAD+ <=> trans-3-Chloroallyl aldehyde + NADH + H+ (R05233, EC 1.1.1.1). Catalysed by S-(hydroxymethyl)glutathione dehydrogenase / alcohol dehydrogenase: R2C4_03700; alcohol dehydrogenase, propanol-preferring: R2C4_01625.
  cis-3-Chloroacrylic acid <=> cis-3-Chloroallyl aldehyde. cis-3-Chloroallyl aldehyde + H2O <=> cis-3-Chloroacrylic acid + 2 H+ (R05238, EC 1.2.1.3). Catalysed by aldehyde dehydrogenase (NAD+): R2C4_00105, R2C4_00210, R2C4_17110, R2C4_17155, R2C4_19180.
  cis-3-Chloroallyl aldehyde <=> cis-3-Chloro-2-propene-1-ol. cis-3-Chloro-2-propene-1-ol + NAD+ <=> cis-3-Chloroallyl aldehyde + NADH + H+ (R05234, EC 1.1.1.1). Catalysed by S-(hydroxymethyl)glutathione dehydrogenase / alcohol dehydrogenase: R2C4_03700; alcohol dehydrogenase, propanol-preferring: R2C4_01625.
  Chloroacetic acid <=> Chloroacetaldehyde. Chloroacetaldehyde + NAD+ + H2O <=> Chloroacetic acid + NADH + H+ (R05286, EC 1.2.1.3). Catalysed by aldehyde dehydrogenase (NAD+): R2C4_00105, R2C4_00210, R2C4_17110, R2C4_17155, R2C4_19180.
  Chloroacetaldehyde <=> 2-Chloroethanol. 2-Chloroethanol + 2 Ferricytochrome c <=> Chloroacetaldehyde + 2 Ferrocytochrome c + 2 H+ (R05285, EC 1.1.2.8). Catalysed by alcohol dehydrogenase (cytochrome c): R2C4_20155.
  Chloroacetic acid <=> Glycolate. Chloroacetic acid + H2O <=> Glycolate + Hydrochloric acid (R05287, EC 3.8.1.2, 3.8.1.3). Catalysed by 2-haloacid dehalogenase: R2C4_14685, R2C4_19485; haloacetate dehalogenase: R2C4_06785.
  4-Chlorocatechol <=> 5-Chloro-2-hydroxymuconic semialdehyde. 4-Chlorocatechol + Oxygen <=> 5-Chloro-2-hydroxymuconic semialdehyde (R05406, EC 1.13.11.2). Catalysed by catechol 2,3-dioxygenase: R2C4_13445.
  Cobalt-precorrin 3 <=> Cobalt-precorrin 4. Cobalt-precorrin 3 + S-Adenosyl-L-methionine <=> Cobalt-precorrin 4 + S-Adenosyl-L-homocysteine (R05809, EC 2.1.1.131). Catalysed by precorrin-3B C17-methyltransferase / cobalt-factor III methyltransferase: cobJ.
  L-Allothreonine <=> Glycine. L-Allothreonine <=> Glycine + Acetaldehyde (R06171, EC 4.1.2.48). Catalysed by threonine aldolase: R2C4_12615.
  FADH2 <=> FAD. FADH2 + NAD+ <=> FAD + NADH + H+ (R09748, EC 1.5.1.36). Catalysed by flavin-dependent trigonelline monooxygenase, reductase component: R2C4_00330.
  (S)-2-Aminobutanoate <=> 2-Oxobutanoate. (S)-2-Aminobutanoate + 2-Oxoglutarate <=> 2-Oxobutanoate + L-Glutamate (R10991, EC 2.6.1.42). Catalysed by branched-chain amino acid aminotransferase: R2C4_13450, R2C4_18030, R2C4_18490.
  (S)-2-Aminobutanoate <=> gamma-L-Glutamyl-L-2-aminobutyrate. ATP + L-Glutamate + (S)-2-Aminobutanoate <=> ADP + Orthophosphate + gamma-L-Glutamyl-L-2-aminobutyrate (R10993, EC 6.3.2.2). Catalysed by glutamate---cysteine ligase: R2C4_14015.
  gamma-L-Glutamyl-L-2-aminobutyrate <=> Ophthalmate. ATP + gamma-L-Glutamyl-L-2-aminobutyrate + Glycine <=> ADP + Orthophosphate + Ophthalmate (R10994, EC 6.3.2.3). Catalysed by glutathione synthase: gshB.
  H. pylori KDO2-lipid IVA <=> Stearoyl-KDO2-lipid IVA. Octadecanoyl-[acyl-carrier protein] + H. pylori KDO2-lipid IVA <=> Stearoyl-KDO2-lipid IVA + Acyl-carrier protein (R12193, EC 2.3.1.-). Catalysed by Kdo2-lipid IVA lauroyltransferase/acyltransferase: R2C4_09725.
  Acyl-[acyl-carrier protein] <=> Acyl phosphate. Acyl-[acyl-carrier protein] + Orthophosphate <=> Acyl phosphate + Acyl-carrier protein (R12240, EC 2.3.1.274). Catalysed by phosphate acyltransferase: plsX (R2C4_07150).
  D-Cysteate <=> Pyruvate. D-Cysteate + H2O <=> Pyruvate + HSO3- + Ammonia (R13759). Catalysed by L-cysteate sulfo-lyase: R2C4_20010.
  Acyl-[acyl-carrier protein] + Malonyl-[acyl-carrier protein] <=> 3-Oxoacyl-[acyl-carrier protein] + CO2 + Acyl-carrier protein (R02768, EC 2.3.1.179, 2.3.1.41). Catalysed by 3-oxoacyl-[acyl-carrier-protein] synthase I: fabB; 3-oxoacyl-[acyl-carrier-protein] synthase II: fabF.

[Other genes on the map]
  ccoN (R2C4_14235): cytochrome-c oxidase, cbb3-type subunit I [K00404; EC 7.1.1.9]
  ccoO (R2C4_14230): cytochrome-c oxidase, cbb3-type subunit II [K00405]
  ccoP (R2C4_14220): cytochrome-c oxidase, cbb3-type subunit III [K00406]
  R2C4_14225: cbb3-type cytochrome c oxidase subunit 3 [K00407]
  petA (R2C4_18575): ubiquinol-cytochrome c reductase iron-sulfur subunit [K00411; EC 7.1.1.8]
  R2C4_18580: cytochrome b [K00412]
  R2C4_18585: cytochrome c1 [K00413]
  R2C4_16490: F0F1 ATP synthase subunit A [K02108]
  R2C4_16475: F0F1 ATP synthase subunit B [K02109]
  R2C4_16480: F0F1 ATP synthase subunit B' [K02109]
  R2C4_16485: F0F1 ATP synthase subunit C [K02110]
  R2C4_12700: F0F1 ATP synthase subunit alpha [K02111; EC 7.1.2.2, 7.2.2.1]
  atpD (R2C4_12690): F0F1 ATP synthase subunit beta [K02112; EC 7.1.2.2, 7.2.2.1]
  R2C4_12705: F0F1 ATP synthase subunit delta [K02113]
  R2C4_12685: F0F1 ATP synthase subunit epsilon [K02114]
  R2C4_12695: F0F1 ATP synthase subunit gamma [K02115]
  R2C4_04425: cytochrome c oxidase assembly protein [K02258]
  R2C4_04635: cytochrome c oxidase subunit 1 [K02274; EC 7.1.1.9]
  R2C4_12820: cytochrome c oxidase subunit I [K02274; EC 7.1.1.9]
  coxB (R2C4_04410): cytochrome c oxidase subunit II [K02275; EC 7.1.1.9]
  R2C4_12825: cytochrome c oxidase subunit II [K02275; EC 7.1.1.9]
  R2C4_04430: cytochrome c oxidase subunit 3 [K02276; EC 7.1.1.9]
  R2C4_12810: bb3-type cytochrome oxidase subunit IV [K02276; EC 7.1.1.9]
  R2C4_12815: cytochrome-c oxidase [K02276; EC 7.1.1.9]
  R2C4_12805: cytochrome C oxidase subunit IV [K02277; EC 7.1.1.9]
  R2C4_05790: penicillin-binding protein 2 [K03587; EC 3.4.16.4]
  mtgA (R2C4_18355): monofunctional biosynthetic peptidoglycan transglycosylase [K03814; EC 2.4.99.28]
  R2C4_03210: PBP1A family penicillin-binding protein [K05366; EC 2.4.99.28, 3.4.16.4]
  R2C4_06835: PBP1A family penicillin-binding protein [K05366; EC 2.4.99.28, 3.4.16.4]
  pbpC (R2C4_19310): penicillin-binding protein 1C [K05367; EC 2.4.99.28]
  mrdA (R2C4_02655): penicillin-binding protein 2 [K05515; EC 3.4.16.4]
  R2C4_04760: D-alanyl-D-alanine carboxypeptidase [K07258; EC 3.4.16.4]
  dacB (R2C4_02880): D-alanyl-D-alanine carboxypeptidase/D-alanyl-D-alanine-endopeptidase [K07259; EC 3.4.16.4, 3.4.21.-]
  R2C4_14290: cytochrome c family protein [K08738]
  R2C4_19240: cytochrome C [K08738]

[Modules complete in this genome]
  Valine/isoleucine biosynthesis, pyruvate => valine / 2-oxobutanoate => isoleucine (M00019)
  Serine biosynthesis, glycerate-3P => serine (M00020)
  Cysteine biosynthesis, serine => cysteine (M00021)
  Shikimate pathway, phosphoenolpyruvate + erythrose-4P => chorismate (M00022)
  Tryptophan biosynthesis, chorismate => tryptophan (M00023)
  Tetrahydrofolate biosynthesis, GTP => THF (M00126)
  C10-C20 isoprenoid biosynthesis, bacteria (M00364)
  Ornithine biosynthesis, glutamate => ornithine (M00028)
  Pyrimidine degradation, uracil => beta-alanine, thymine => 3-aminoisobutanoate (M00046)
  De novo purine biosynthesis, PRPP + glutamine => IMP (M00048)
  Adenine ribonucleotide biosynthesis, IMP => ADP,ATP (M00049)
  Guanine ribonucleotide biosynthesis, IMP => GDP,GTP (M00050)
  Pyrimidine ribonucleotide biosynthesis, UMP => UDP/UTP,CDP/CTP (M00052)
  Cytochrome c oxidase, cbb3-type (M00156)
  Polyamine biosynthesis, arginine => ornithine => putrescine (M00134)
  Leucine degradation, leucine => acetoacetate + acetyl-CoA (M00036)
  beta-Oxidation, acyl-CoA synthesis (M00086)
  C1-unit interconversion, prokaryotes (M00140)
  Histidine degradation, histidine => N-formiminoglutamate => glutamate (M00045)
  NADH:quinone oxidoreductase, prokaryotes (M00144)
  Succinate dehydrogenase, prokaryotes (M00149)
  Citrate cycle, first carbon oxidation, oxaloacetate => 2-oxoglutarate (M00010)
  Citrate cycle, second carbon oxidation, 2-oxoglutarate => oxaloacetate (M00011)
  Glycolysis, core module involving three-carbon compounds (M00002)
  Gluconeogenesis, oxaloacetate => fructose-6P (M00003)
  PRPP biosynthesis, ribose-5P => PRPP (M00005)
  Glycolysis (Embden-Meyerhof pathway), glucose => pyruvate (M00001)
  NAD biosynthesis, aspartate => quinolinate => NAD (M00115)
  Glutathione biosynthesis, glutamate => glutathione (M00118)
  Pentose phosphate pathway, non-oxidative phase, fructose-6P => ribose-5P (M00007)
  Entner-Doudoroff pathway, glucose-6P => glyceraldehyde-3P + pyruvate (M00008)
  Citrate cycle (TCA cycle, Krebs cycle) (M00009)
  Proline biosynthesis, glutamate => proline (M00015)
  Lysine biosynthesis, succinyl-DAP pathway, aspartate => lysine (M00016)
  Coenzyme A biosynthesis, pantothenate => CoA (M00120)
  Ethylmalonyl pathway (M00373)
  Cobalamin biosynthesis, cobyrinate a,c-diamide => cobalamin (M00122)
  Biotin biosynthesis, pimeloyl-ACP/CoA => biotin (M00123)
  C5 isoprenoid biosynthesis, non-mevalonate pathway (M00096)
  Propanoyl-CoA metabolism, propanoyl-CoA => succinyl-CoA (M00741)
  Denitrification, nitrate => nitrogen (M00529)
  Cytochrome bc1 complex respiratory unit (M00151)
  Cytochrome c oxidase, prokaryotes (M00155)
  UDP-Glc biosynthesis, Glc => UDP-Glc (M00549)
  Betaine biosynthesis, choline => betaine (M00555)
  Glycine cleavage system (M00621)
  Assimilatory nitrate reduction, nitrate => ammonia (M00531)
  Sulfur oxidation, SOX system, thiosulfate => sulfate (M00595)
  Isoleucine biosynthesis, threonine => 2-oxobutanoate => isoleucine (M00570)
  Pimeloyl-ACP biosynthesis, BioC-BioH pathway, malonyl-ACP => pimeloyl-ACP (M00572)
  F-type ATPase, prokaryotes and chloroplasts (M00157)
  Leucine biosynthesis, 2-oxoisovalerate => 2-oxoisocaproate (M00432)
  Fatty acid biosynthesis, initiation (M00082)
  Fatty acid biosynthesis, elongation (M00083)
  CAM (Crassulacean acid metabolism), dark (M00168)
  Pyruvate oxidation, pyruvate => acetyl-CoA (M00307)
  beta-Oxidation (M00087)
  Phosphatidylcholine (PC) biosynthesis, PE => PC (M00091)
  Phosphatidylethanolamine (PE) biosynthesis, PA => PS => PE (M00093)
  CAM (Crassulacean acid metabolism), light (M00169)
  Arginine biosynthesis, ornithine => arginine (M00844)
  Lipoic acid biosynthesis, plants and bacteria, octanoyl-ACP => dihydrolipoyl-E2/H (M00881)
  Molybdenum cofactor biosynthesis, GTP => molybdenum cofactor (M00880)
  Proline degradation, proline => glutamate (M00970)
  Guanine ribonucleotide degradation, GMP => Urate (M00959)
  Cobalamin biosynthesis, aerobic, uroporphyrinogen III => precorrin 2 => cobyrinate a,c-diamide (M00925)
  UDP-GlcNAc biosynthesis, prokaryotes, Fru-6P => UDP-GlcNAc (M00909)
  Adenine ribonucleotide degradation, AMP => Urate (M00958)
  Ectoine degradation, ectoine => aspartate (M00919)
  UDP-MurNAc biosynthesis, Fru-6P => UDP-MurNAc (M00995)
  PreQ1 biosynthesis, GTP => 7-Aminomethyl-7-deazaguanine (M00988)
  GDP-Man biosynthesis, Fru-6P => GDP-Man (M01000)

[Related pathways]
  Glycolysis / Gluconeogenesis; Citrate cycle (TCA cycle); Pentose phosphate pathway; Pentose and glucuronate interconversions; Fructose and mannose metabolism; Galactose metabolism; Ascorbate and aldarate metabolism; Fatty acid biosynthesis; Fatty acid degradation; Secondary bile acid biosynthesis; Ubiquinone and other terpenoid-quinone biosynthesis; Oxidative phosphorylation; Arginine biosynthesis; Purine metabolism; Pyrimidine metabolism; Alanine, aspartate and glutamate metabolism; Glycine, serine and threonine metabolism; Monobactam biosynthesis; Cysteine and methionine metabolism; Valine, leucine and isoleucine degradation; Valine, leucine and isoleucine biosynthesis; Lysine biosynthesis; Lysine degradation; Arginine and proline metabolism; Carbapenem biosynthesis; Histidine metabolism; Tyrosine metabolism; Phenylalanine metabolism; Chlorocyclohexane and chlorobenzene degradation; Benzoate degradation; Tryptophan metabolism; Phenylalanine, tyrosine and tryptophan biosynthesis; Novobiocin biosynthesis; Phenazine biosynthesis; beta-Alanine metabolism; Taurine and hypotaurine metabolism; Phosphonate and phosphinate metabolism; Selenocompound metabolism; Cyanoamino acid metabolism; D-Amino acid metabolism; Glutathione metabolism; Starch and sucrose metabolism; Amino sugar and nucleotide sugar metabolism; Streptomycin biosynthesis; Lipopolysaccharide biosynthesis; O-Antigen nucleotide sugar biosynthesis; Exopolysaccharide biosynthesis; Peptidoglycan biosynthesis; Teichoic acid biosynthesis; Glycerolipid metabolism; Inositol phosphate metabolism; Glycerophospholipid metabolism; Pyruvate metabolism; Dioxin degradation; Xylene degradation; Chloroalkane and chloroalkene degradation; Naphthalene degradation; Aminobenzoate degradation; Glyoxylate and dicarboxylate metabolism; Nitrotoluene degradation; Propanoate metabolism; Styrene degradation; Butanoate metabolism; C5-Branched dibasic acid metabolism; One carbon pool by folate; Methane metabolism; Carbon fixation by Calvin cycle; Other carbon fixation pathways; Thiamine metabolism; Riboflavin metabolism; Vitamin B6 metabolism; Nicotinate and nicotinamide metabolism; Pantothenate and CoA biosynthesis; Biotin metabolism; Lipoic acid metabolism; Folate biosynthesis; Porphyrin metabolism; Terpenoid backbone biosynthesis; Limonene degradation; Carotenoid biosynthesis; Pinene, camphor and geraniol degradation; Nitrogen metabolism; Sulfur metabolism; Caprolactam degradation; Biosynthesis of various plant secondary metabolites; Biosynthesis of unsaturated fatty acids
